One subsystem of KBase model GCF_001685435.2, a genome-scale metabolic model of Salimicrobium jeotgali: 17 reactions and 11 genes.
The model file names no subsystems; reactions are grouped by the subsystem or pathway that their identifiers have in BiGG, VMH, KEGG or MetaCyc, so a group may be only a fragment of its pathway.

- NAD + (S)-3-Hydroxyhexadecanoyl-CoA <=> NADH + H+ + 3-Oxopalmitoyl-CoA in the cytosol. (S)-3-Hydroxyhexadecanoyl-CoA:NAD+ oxidoreductase (EC 1.1.1.211, 1.1.1.35), encoded by AAV35_RS03665 and AAV35_RS11075 and AAV35_RS11080 and AAV35_RS11695.
- Acetyl-CoA + Myristoyl-CoA <=> CoA + 3-Oxopalmitoyl-CoA in the cytosol. myristoyl-CoA:acetylCoA C-myristoyltransferase (EC 2.3.1.155, 2.3.1.16), encoded by AAV35_RS02165 or (AAV35_RS03670 and AAV35_RS12440).
- Acetyl-CoA + Hexanoyl-CoA <=> CoA + 3-Oxooctanoyl-CoA in the cytosol. Hexanoyl-CoA:acetyl-CoA C-acyltransferase (EC 2.3.1.16), encoded by AAV35_RS02165 or (AAV35_RS03670 and AAV35_RS12440).
- NAD + (S)-Hydroxyoctanoyl-CoA <=> NADH + H+ + 3-Oxooctanoyl-CoA in the cytosol. (S)-Hydroxyoctanoyl-CoA:NAD+ oxidoreductase (EC 1.1.1.211, 1.1.1.35), encoded by AAV35_RS03665 and AAV35_RS11075 and AAV35_RS11080 and AAV35_RS11695.
- (S)-Hydroxydecanoyl-CoA <=> H2O + (2E)-Decenoyl-CoA in the cytosol. (S)-Hydroxydecanoyl-CoA hydro-lyase (EC 4.2.1.17, 4.2.1.74), encoded by AAV35_RS11685 and AAV35_RS09645 and AAV35_RS04895 and AAV35_RS07595.
- (S)-3-Hydroxydodecanoyl-CoA <=> H2O + (2E)-Dodecenoyl-CoA in the cytosol. (S)-3-Hydroxydodecanoyl-CoA hydro-lyase (EC 4.2.1.17, 4.2.1.74), encoded by AAV35_RS11685 and AAV35_RS09645 and AAV35_RS04895 and AAV35_RS07595.
- NAD + (S)-3-Hydroxytetradecanoyl-CoA <=> NADH + H+ + 3-Oxotetradecanoyl-CoA in the cytosol. (S)-3-Hydroxytetradecanoyl-CoA:NAD+ oxidoreductase (EC 1.1.1.211, 1.1.1.35), encoded by AAV35_RS03665 and AAV35_RS11075 and AAV35_RS11080 and AAV35_RS11695.
- Acetyl-CoA + Lauroyl-CoA <=> CoA + 3-Oxotetradecanoyl-CoA in the cytosol. Lauroyl-CoA:acetyl-CoA C-acyltransferase (EC 2.3.1.16), encoded by AAV35_RS02165 or (AAV35_RS03670 and AAV35_RS12440).
- (S)-3-Hydroxyhexadecanoyl-CoA <=> H2O + (2E)-Hexadecenoyl-CoA in the cytosol. (S)-3-Hydroxyhexadecanoyl-CoA hydro-lyase (EC 4.2.1.17, 4.2.1.74), encoded by AAV35_RS11685 and AAV35_RS09645 and AAV35_RS04895 and AAV35_RS07595.
- NAD + (S)-Hydroxydecanoyl-CoA <=> NADH + H+ + 3-Oxodecanoyl-CoA in the cytosol. (S)-Hydroxydecanoyl-CoA:NAD+ oxidoreductase (EC 1.1.1.211, 1.1.1.35), encoded by AAV35_RS03665 and AAV35_RS11075 and AAV35_RS11080 and AAV35_RS11695.
- Acetyl-CoA + Octanoyl-CoA <=> CoA + 3-Oxodecanoyl-CoA in the cytosol. Octanoyl-CoA:acetyl-CoA C-acyltransferase (EC 2.3.1.16), encoded by AAV35_RS02165 or (AAV35_RS03670 and AAV35_RS12440).
- (S)-Hydroxyoctanoyl-CoA <=> H2O + (2E)-Octenoyl-CoA in the cytosol. (S)-Hydroxyoctanoyl-CoA hydro-lyase (EC 4.2.1.17, 4.2.1.74), encoded by AAV35_RS11685 and AAV35_RS09645 and AAV35_RS04895 and AAV35_RS07595.
- Acetyl-CoA + Decanoyl-CoA <=> CoA + 3-Oxododecanoyl-CoA in the cytosol. Decanoyl-CoA:acetyl-CoA C-acyltransferase (EC 2.3.1.16), encoded by AAV35_RS02165 or (AAV35_RS03670 and AAV35_RS12440).
- NAD + (S)-3-Hydroxydodecanoyl-CoA <=> NADH + H+ + 3-Oxododecanoyl-CoA in the cytosol. (S)-3-Hydroxydodecanoyl-CoA:NAD+ oxidoreductase (EC 1.1.1.211, 1.1.1.35), encoded by AAV35_RS03665 and AAV35_RS11075 and AAV35_RS11080 and AAV35_RS11695.
- NAD + (S)-Hydroxyhexanoyl-CoA <=> NADH + H+ + 3-Oxohexanoyl-CoA in the cytosol. (S)-Hydroxyhexanoyl-CoA:NAD+ oxidoreductase (EC 1.1.1.211, 1.1.1.35), encoded by AAV35_RS03665 and AAV35_RS11075 and AAV35_RS11080 and AAV35_RS11695.
- Acetyl-CoA + Butyryl-CoA <=> CoA + 3-Oxohexanoyl-CoA in the cytosol. butanoyl-CoA:acetyl-CoA C-butanoyltransferase (EC 2.3.1.16, 2.3.1.9), encoded by AAV35_RS02165 or (AAV35_RS03670 and AAV35_RS12440) or (AAV35_RS03670 and AAV35_RS12440).
- (S)-3-Hydroxytetradecanoyl-CoA <=> H2O + (2E)-Tetradecenoyl-CoA in the cytosol. (S)-3-Hydroxytetradecanoyl-CoA hydro-lyase (EC 4.2.1.17, 4.2.1.74), encoded by AAV35_RS11685 and AAV35_RS09645 and AAV35_RS04895 and AAV35_RS07595.

Genes: AAV35_RS03665, AAV35_RS11075, AAV35_RS11080, AAV35_RS11695, AAV35_RS02165, AAV35_RS03670, AAV35_RS12440, AAV35_RS11685, AAV35_RS09645, AAV35_RS04895, AAV35_RS07595

Subsystem: Fatty acid elongation